One subsystem of Lactobacillus lindneri DSM 20690 = JCM 11027 (Tjmoutinho/Lactobacillus), a genome-scale metabolic model of Fructilactobacillus lindneri DSM 20690 = JCM 11027: 11 reactions and 12 genes.
The model file names no subsystems; reactions are grouped by the subsystem or pathway that their identifiers have in BiGG, VMH, KEGG or MetaCyc, so a group may be only a fragment of its pathway.

reaction | equation | compartment | EC | gene rule | PMID
Succinate-semialdehyde:NADP+ oxidoreductase | H2O + NADP + 4-Oxobutanoate -> NADPH + Succinate + 2 H+ | cytosol | 1.2.1.16, 1.2.1.79 | 1122148_._5_._peg_._1320 | -
N-Acetyl-L-aspartate amidohydrolase | H2O + N-Acetyl-L-aspartate <-> Acetate + L-Aspartate | cytosol | 3.5.1.15 | 1122148_._5_._peg_._117 | -
L-Aspartate:2-oxoglutarate aminotransferase | 2-Oxoglutarate + L-Aspartate <-> L-Glutamate + Oxaloacetate | cytosol | 2.6.1.1 | 1122148_._5_._peg_._1055 or 1122148_._5_._peg_._1056 or 1122148_._5_._peg_._1498 or 1122148_._5_._peg_._92 | -
L-Glutamate:ammonia ligase (ADP-forming) | ATP + NH3 + L-Glutamate -> ADP + Phosphate + L-Glutamine + H+ | cytosol | 6.3.1.2 | 1122148_._5_._peg_._776 | -
L-Glutamine amidohydrolase | H2O + L-Glutamine -> NH3 + L-Glutamate | cytosol | 3.5.1.2, 3.5.1.38, 6.3.5.4 | 1122148_._5_._peg_._149 | -
L-glutamine:D-fructose-6-phosphate isomerase (deaminating) | L-Glutamine + D-fructose-6-phosphate -> L-Glutamate + D-Glucosamine phosphate | cytosol | 2.6.1.16 | - | -
L-Citrulline:L-aspartate ligase (AMP-forming) | ATP + L-Aspartate + Citrulline <-> PPi + AMP + 2 H+ + L-Argininosuccinate | cytosol | 6.3.4.5 | 1122148_._5_._peg_._1645 | -
2-(Nomega-L-arginino)succinate arginine-lyase (fumarate-forming) | L-Argininosuccinate <-> L-Arginine + Fumarate | cytosol | 4.3.2.1 | 1122148_._5_._peg_._1646 | -
Succinate-semialdehyde:NAD+ oxidoreductase | H2O + NAD + 4-Oxobutanoate -> NADH + Succinate + 2 H+ | cytosol | 1.2.1.16, 1.2.1.24 | 1122148_._5_._peg_._1320 | -
Carbon-dioxide:ammonia ligase (ADP-forming,carbamate-phosphorylating) | H2O + 2 ATP + CO2 + NH3 <-> 2 ADP + Phosphate + 3 H+ + Carbamoylphosphate | cytosol | 6.3.4.16, 6.3.4.16- | 1122148_._5_._peg_._1276 | -
L-Asparagine amidohydrolase | H2O + L-Asparagine -> NH3 + L-Aspartate | cytosol | 3.5.1.1, 3.5.1.38 | 1122148_._5_._peg_._202 | -

Subsystem: Alanine, aspartate and glutamate metabolism